One subsystem of model_modified (SysBioChalmers/EnzymeConstrained_humanModels), a genome-scale metabolic model of Homo sapiens: 4 reactions and 1 gene.

1. HMR_5156
   261 ATP + 3 glycyl-tRNA(gly) + 348 H2O + 3 L-alanyl-tRNA(ala) + L-arginyl-tRNA(arg) + L-asparaginyl-tRNA(asn) + 13 L-aspartyl-tRNA(asp) + L-cysteinyl-tRNA(cys) + 3 L-glutaminyl-tRNA(gln) + 9 L-glutamyl-tRNA(glu) + L-histidyl-tRNA(his) + 8 L-isoleucyl-tRNA(ile) + 10 L-leucyl-tRNA(leu) + 7 L-lysyl-tRNA(lys) + 5 L-methionyl-tRNA(met) + 3 L-phenylalanyl-tRNA(phe) + 5 L-prolyl-tRNA(pro) + 3 L-seryl-tRNA(ser) + L-threonyl-tRNA(thr) + 4 L-tyrosyl-tRNA(tyr) + 6 L-valyl-tRNA(val) → 261 ADP + mitoApo-[ACP] + 261 Pi + 3 tRNA(ala) + tRNA(arg) + tRNA(asn) + 13 tRNA(asp) + tRNA(cys) + 3 tRNA(gln) + 9 tRNA(glu) + 3 tRNA(gly) + tRNA(his) + 8 tRNA(ile) + 10 tRNA(leu) + 7 tRNA(lys) + 5 tRNA(met) + 3 tRNA(phe) + 5 tRNA(pro) + 3 tRNA(ser) + tRNA(thr) + 4 tRNA(tyr) + 6 tRNA(val)  (cytosol)

2. HMR_5166, EC 3.4.24.19
   801 ATP + 11 glycyl-tRNA(gly) + 1068 H2O + 23 L-alanyl-tRNA(ala) + 17 L-arginyl-tRNA(arg) + 5 L-asparaginyl-tRNA(asn) + 16 L-aspartyl-tRNA(asp) + 19 L-glutaminyl-tRNA(gln) + 30 L-glutamyl-tRNA(glu) + 6 L-histidyl-tRNA(his) + 41 L-leucyl-tRNA(leu) + 22 L-lysyl-tRNA(lys) + 4 L-methionyl-tRNA(met) + 8 L-phenylalanyl-tRNA(phe) + 10 L-prolyl-tRNA(pro) + 16 L-seryl-tRNA(ser) + 12 L-threonyl-tRNA(thr) + 5 L-tryptophanyl-tRNA(trp) + 7 L-tyrosyl-tRNA(tyr) + 15 L-valyl-tRNA(val) → 801 ADP + apoA1 + 801 Pi + 23 tRNA(ala) + 17 tRNA(arg) + 5 tRNA(asn) + 16 tRNA(asp) + 19 tRNA(gln) + 30 tRNA(glu) + 11 tRNA(gly) + 6 tRNA(his) + 41 tRNA(leu) + 22 tRNA(lys) + 4 tRNA(met) + 8 tRNA(phe) + 10 tRNA(pro) + 16 tRNA(ser) + 12 tRNA(thr) + 5 tRNA(trp) + 7 tRNA(tyr) + 15 tRNA(val)  (cytosol)
   Genes: BMP1

3. HMR_5171
   975 ATP + 28 glycyl-tRNA(gly) + 1300 H2O + 38 L-alanyl-tRNA(ala) + 23 L-arginyl-tRNA(arg) + 5 L-asparaginyl-tRNA(asn) + 14 L-aspartyl-tRNA(asp) + 6 L-cysteinyl-tRNA(cys) + 7 L-glutaminyl-tRNA(gln) + 15 L-glutamyl-tRNA(glu) + 10 L-histidyl-tRNA(his) + 6 L-isoleucyl-tRNA(ile) + 37 L-leucyl-tRNA(leu) + 14 L-lysyl-tRNA(lys) + 14 L-methionyl-tRNA(met) + 10 L-phenylalanyl-tRNA(phe) + 26 L-prolyl-tRNA(pro) + 25 L-seryl-tRNA(ser) + 10 L-threonyl-tRNA(thr) + 3 L-tryptophanyl-tRNA(trp) + 14 L-tyrosyl-tRNA(tyr) + 20 L-valyl-tRNA(val) → 975 ADP + apocytochrome-C + 975 Pi + 38 tRNA(ala) + 23 tRNA(arg) + 5 tRNA(asn) + 14 tRNA(asp) + 6 tRNA(cys) + 7 tRNA(gln) + 15 tRNA(glu) + 28 tRNA(gly) + 10 tRNA(his) + 6 tRNA(ile) + 37 tRNA(leu) + 14 tRNA(lys) + 14 tRNA(met) + 10 tRNA(phe) + 26 tRNA(pro) + 25 tRNA(ser) + 10 tRNA(thr) + 3 tRNA(trp) + 14 tRNA(tyr) + 20 tRNA(val)  (cytosol)

Boundary reactions, cytosol, closed by default: [protein].

Subsystem: Protein assembly